Cardiolipin Biosynthesis CL(i-14:0/i-16:0/17:0/i-19:0) (SMP0446760)

Organism: Homo sapiens
Category: Metabolite Pathway / Metabolic

Description:
Cardiolipin (CL) is an important component of the inner mitochondrial membrane where it constitutes about 20% of the total lipid composition. It is essential for the optimal function of numerous enzymes that are involved in mitochondrial energy metabolism (Wikipedia). Cardiolipin biosynthesis occurs mainly in the mitochondria, but there also exists an alternative synthesis route for CDP-diacylglycerol that takes place in the endoplasmic reticulum. This second route may supplement this pathway. All membrane-localized enzymes are coloured dark green in the image. First, dihydroxyacetone phosphate (or glycerone phosphate) from glycolysis is used by the cytosolic enzyme glycerol-3-phosphate dehydrogenase [NAD(+)] to synthesize sn-glycerol 3-phosphate. Second, the mitochondrial outer membrane enzyme glycerol-3-phosphate acyltransferase esterifies an acyl-group to the sn-1 position of sn-glycerol 3-phosphate to form 1-acyl-sn-glycerol 3-phosphate (lysophosphatidic acid or LPA). Third, the enzyme 1-acyl-sn-glycerol-3-phosphate acyltransferase converts LPA into phosphatidic acid (PA or 1,2-diacyl-sn-glycerol 3-phosphate) by esterifying an acyl-group to the sn-2 position of the glycerol backbone. PA is then transferred to the inner mitochondrial membrane to continue cardiolipin synthesis. Fourth, magnesium-dependent phosphatidate cytidylyltransferase catalyzes the conversion of PA into CDP-diacylglycerol. Fifth, CDP-diacylglycerol--glycerol-3-phosphate 3-phosphatidyltransferase synthesizes phosphatidylglycerophosphate (PGP). Sixth, phosphatidylglycerophosphatase and protein-tyrosine phosphatase dephosphorylates PGP to form phosphatidylglycerol (PG). Last, cardiolipin synthase catalyzes the synthesis of cardiolipin by transferring a phosphatidyl group from a second CDP-diacylglycerol to PG. It requires a divalent metal cation cofactor.

References:
PMID 16678169, PMID 21173190, PMID 22409430, PMID 16460752, PMID 24549054, PMID 7772607, PMID 14702039, PMID 17974005